Fructose and mannose metabolism in Enterococcus faecium E1321
Subsystem of AGORA2 Enterococcus faecium E1321, a genome-scale metabolic model of Enterococcus faecium E1321, version 2.01. It holds 11 reactions and 10 genes.

1. D-Fructose 1-Phosphate D-Glyceraldehyde-3-Phosphate-Lyase, EC 4.1.2.13
   D-Fructose 1-phosphate ⇌ Dihydroxyacetone phosphate + D-Glyceraldehyde  (cytosol)
   Genes: OM1_RS16755 or OM1_RS18255

2. Rhamnulose-1-phosphate aldolase, EC 4.1.2.19
   L-Rhamnulose 1-phosphate ⇌ Dihydroxyacetone phosphate + (S)-lactaldehyde  (cytosol)
   Genes: OM1_RS12935

3. Hexokinase (D-Mannose:ATP), EC 2.7.1.1, 2.7.1.7
   ATP + D-Mannose → ADP + H+ + D-Mannose 6-phosphate  (cytosol)

4. Mannose-6-Phosphate Isomerase, EC 5.3.1.8
   D-Mannose 6-phosphate ⇌ D-Fructose 6-phosphate  (cytosol)
   Genes: OM1_RS14565

5. D-Fructose-6-phosphate D-erythrose-4-phosphate-lyase, EC 4.1.2.22
   D-Fructose 6-phosphate + phosphate → Acetyl phosphate + D-Erythrose 4-phosphate + H2O  (cytosol)
   Genes: OM1_RS09225

6. mannitol-1-phosphate 5-dehydrogenase, EC 1.1.1.17
   D-Mannitol 1-phosphate + NAD+ ⇌ D-Fructose 6-phosphate + H+ + NADH  (cytosol)
   Genes: OM1_RS14525

7. Phosphomannomutase, EC 5.4.2.8
   D-Mannose 1-phosphate ⇌ D-Mannose 6-phosphate  (cytosol)
   Genes: OM1_RS12440

8. Hexokinase (D-Fructose:ATP), EC 2.7.1.1, 2.7.1.4
   ATP + D-Fructose → ADP + D-Fructose 6-phosphate + H+  (cytosol)

9. Alpha-galactosidase (EC 3.2.1.22)
   H2O + mannotriose (beta-1,4) ⇌ D-Galactose + Melibiose  (cytosol)
   Genes: OM1_RS08860

10. L-rhamnose isomerase, EC 5.3.1.14
   L-Rhamnose ⇌ L-Rhamnulose  (cytosol)
   Genes: OM1_RS12940

11. rhamnulokinase, EC 2.7.1.5
   ATP + L-Rhamnulose → ADP + H+ + L-Rhamnulose 1-phosphate  (cytosol)
   Genes: OM1_RS12945

Genes: OM1_RS09225, OM1_RS16755, OM1_RS18255, OM1_RS14525, OM1_RS14565, OM1_RS08860, OM1_RS12440, OM1_RS12940, OM1_RS12945, OM1_RS12935